One subsystem of Path2Models BMID000000142327, a genome-scale metabolic model of Staphylococcus aureus M1: 64 reactions and 45 genes.
The model assigns no subsystems; reactions are grouped by the KEGG pathway of their KEGG reaction, so a group may be only a fragment of its pathway. Arrows are two-way because the pipeline did not curate directions.

- UDP + ADP <=> ATP + UMP(2-) in the intracellular. ATP:UMP phosphotransferase (EC 2.7.4.14, 2.7.4.22, 2.7.4.25, 2.7.4.4), encoded by BN843_11660 or BN843_14130. KEGG R00158.
- uracil + 5-phosphoribosyl diphosphate <=> diphosphate(3-) + UMP(2-) in the intracellular. UMP:diphosphate phospho-alpha-D-ribosyltransferase (EC 2.4.2.9), encoded by BN843_11050 or BN843_21490. KEGG R00966.
- orotate + 5-phosphoribosyl diphosphate <=> diphosphate(3-) + orotidine 5'-phosphate(3-) in the intracellular. Orotidine-5'-phosphate:diphosphate phospho-alpha-D-ribosyl-transferase (EC 2.4.2.10), encoded by BN843_11120. KEGG R01870.
- H(+) + orotidine 5'-phosphate(3-) <=> CO(2) + UMP(2-) in the intracellular. orotidine-5'-phosphate carboxy-lyase (UMP-forming) (EC 4.1.1.23), encoded by BN843_11110. KEGG R00965.
- H(+) + ADP + UMP(2-) <=> uridine + ATP in the intracellular. ATP:uridine 5'-phosphotransferase (EC 2.7.1.48), encoded by BN843_16130. KEGG R00964.
- 2 H(+) + UDP + UMP(2-) <=> UTP (3-) + uridine in the intracellular. UTP:uridine 5'-phosphotransferase (EC 2.7.1.48), encoded by BN843_16130. KEGG R00967.
- H(+) + uridine + GTP <=> H(+) + GDP(2-) + UMP(2-) in the intracellular. GTP:uridine 5'-phosphotransferase (EC 2.7.1.48), encoded by BN843_16130. KEGG R00968.
- H(+) + cytidine + GTP <=> H(+) + GDP(2-) + CMP in the intracellular. GTP:cytidine 5'-phosphotransferase (EC 2.7.1.-, 2.7.1.48), encoded by BN843_16130. KEGG R00517.
- 2 H(+) + UMP(2-) + IDP <=> uridine + ITP(3-) in the intracellular. ITP:uridine 5'-phosphotransferase (EC 2.7.1.48), encoded by BN843_16130. KEGG R00970.
- 2 H(+) + CMP + IDP <=> cytidine + ITP(3-) in the intracellular. ITP:cytidine 5'-phosphotransferase (EC 2.7.1.48), encoded by BN843_16130. KEGG R00962.
- H(+) + CMP + ADP <=> ATP + cytidine in the intracellular. ATP:cytidine 5'-phosphotransferase (EC 2.7.1.-, 2.7.1.48, 2.7.1.76), encoded by BN843_16130. KEGG R00513.
- 2 H(+) + UDP + CMP <=> UTP (3-) + cytidine in the intracellular. UTP:cytidine 5'-phosphotransferase (EC 2.7.1.48), encoded by BN843_16130. KEGG R00516.
- H(+) + CMP + dADP <=> dATP + cytidine in the intracellular. dATP:cytidine 5'-phosphotransferase (EC 2.7.1.48), encoded by BN843_16130. KEGG R01548.
- 2 H(+) + CMP + dGDP <=> cytidine + dGTP(3-) in the intracellular. dGTP:cytidine 5'-phosphotransferase (EC 2.7.1.48), encoded by BN843_16130. KEGG R02091.
- 2 H(+) + dTDP + CMP <=> cytidine + dTTP(3-) in the intracellular. dTTP:cytidine 5'-phosphotransferase (EC 2.7.1.48), encoded by BN843_16130. KEGG R02096.
- 2 H(+) + CMP + dCDP <=> cytidine + dCTP(3-) in the intracellular. dCTP:cytidine 5'-phosphotransferase (EC 2.7.1.48), encoded by BN843_16130. KEGG R02371.
- 2 H(+) + CMP + dUDP <=> cytidine + dUTP(3-) in the intracellular. dUTP:cytidine 5'-phosphotransferase (EC 2.7.1.48), encoded by BN843_16130. KEGG R02372.
- H(+) + H2O + cytidine <=> NH4(+) + uridine in the intracellular. Cytidine aminohydrolase (EC 3.5.4.5), encoded by BN843_15720. KEGG R01878.
- 2 H(+) + CTP(3-) + ADP + phosphate <=> UTP (3-) + NH4(+) + ATP in the intracellular. UTP:ammonia ligase (ADP-forming) (EC 6.3.4.2), encoded by BN843_21640. KEGG R00571.
- H(+) + H2O + dCMP(2-) <=> NH4(+) + dUMP in the intracellular. dCMP aminohydrolase (EC 3.5.4.12, 3.5.4.14), encoded by BN843_15920. KEGG R01663.
- dUDP + ADP <=> dUMP + ATP in the intracellular. ATP:dUMP phosphotransferase (EC 2.7.4.14, 2.7.4.22, 2.7.4.25, 2.7.4.4, 2.7.4.9, 2.7.4.-), encoded by BN843_4650. KEGG R02098.
- H(+) + dUMP + ADP <=> ATP + 2'-deoxyuridine in the intracellular. ATP:deoxyuridine 5'-phosphotransferase (EC 2.7.1.21, 2.7.1.76), encoded by BN843_21560. KEGG R02099.
- H(+) + H2O + 2'-deoxycytidine <=> NH4(+) + 2'-deoxyuridine in the intracellular. Deoxycytidine aminohydrolase (EC 3.5.4.14, 3.5.4.5), encoded by BN843_15720. KEGG R02485.
- 2'-deoxyuridine + phosphate <=> uracil + 2-deoxy-alpha-D-ribose 1-phosphate(2-) in the intracellular. deoxyuridine:orthophosphate 2-deoxy-D-ribosyltransferase (EC 2.4.2.1, 2.4.2.2, 2.4.2.23, 2.4.2.4), encoded by BN843_1390 or BN843_21750. KEGG R02484.
- H2O + pseudouridine 5'-phosphate(2-) <=> uracil + D-ribose 5-phosphate in the intracellular. uracil hydro-lyase (adding D-ribose 5-phosphate;pseudouridine-5'-phosphate-forming) (EC 3.2.-.-, 4.2.1.70), encoded by BN843_3180. KEGG R01055.
- (6R)-5,10-methylenetetrahydrofolate + dUMP <=> dTMP + dihydrofolate(2-) in the intracellular. 5,10-Methylenetetrahydrofolate:dUMP C-methyltransferase (EC 2.1.1.45), encoded by BN843_13440. KEGG R02101.
- dTDP + ADP <=> dTMP + ATP in the intracellular. ATP:dTMP phosphotransferase (EC 2.7.4.12, 2.7.4.9), encoded by BN843_4650. KEGG R02094.
- H(+) + dTMP + ADP <=> ATP + thymidine in the intracellular. ATP:thymidine 5'-phosphotransferase (EC 2.7.1.21), encoded by BN843_21560. KEGG R01567.
- H2O + dUTP(3-) <=> H(+) + diphosphate(3-) + dUMP in the intracellular. dUTP nucleotidohydrolase (EC 3.6.1.19, 3.6.1.23), encoded by BN843_10550. KEGG R02100.
- diphosphate(3-) + A 3'-phosphopolynucleotide <=> UTP (3-) + A 3'-phosphopolynucleotide in the intracellular. UTP:RNA uridylyltransferase (EC 2.7.7.48, 2.7.7.52, 2.7.7.6), encoded by BN843_11180 or BN843_21650 or BN843_22620 or BN843_5350 or BN843_5360. KEGG R00443.
- UDP + A 3'-phosphopolynucleotide <=> A 3'-phosphopolynucleotide + phosphate in the intracellular. polyribonucleotide:phosphate uridylyltransferase (EC 2.7.7.8), encoded by BN843_11820. KEGG R00438.
- A 3'-phosphopolynucleotide + CTP(3-) <=> diphosphate(3-) + A 3'-phosphopolynucleotide in the intracellular. CTP:RNA cytidylyltransferase (DNA-directed) (EC 2.7.7.48, 2.7.7.6), encoded by BN843_11180 or BN843_21650 or BN843_22620 or BN843_5350 or BN843_5360. KEGG R00442.
- CDP + A 3'-phosphopolynucleotide <=> A 3'-phosphopolynucleotide + phosphate in the intracellular. polyribonucleotide:phosphate cytidylyltransferase (EC 2.7.7.8), encoded by BN843_11820. KEGG R00440.
- diphosphate(3-) + DNA <=> dCTP(3-) + DNA in the intracellular. Deoxycytidine triphosphate:DNA deoxynucleotidyltransferase (DNA-directed) (EC 2.7.7.7), encoded by BN843_1 or BN843_11720 or BN843_14890 or BN843_15900 or BN843_16900 or BN843_17060 or BN843_19310 or BN843_4610 or BN843_4670. KEGG R00377.
- 2 H(+) + dCDP + UMP(2-) <=> uridine + dCTP(3-) in the intracellular. dCTP:uridine 5'-phosphotransferase (EC 2.7.1.48), encoded by BN843_16130. KEGG R02327.
- thioredoxin + CTP(3-) <=> thioredoxin disulfide + H2O + dCTP(3-) in the intracellular. 2'-Deoxyuridine 5'-triphosphate:oxydized-thioredoxin 2'-oxidoreductase (EC 1.17.4.2), encoded by BN843_26530. KEGG R02022.
- H(+) + ATP + dCDP <=> dCTP(3-) + ADP in the intracellular. ATP:dCDP phosphotransferase (EC 2.7.4.6), encoded by BN843_14040. KEGG R02326.
- thioredoxin + UDP <=> thioredoxin disulfide + H2O + dUDP in the intracellular. 2'-Deoxyuridine 5'-diphosphate:oxidized-thioredoxin 2'-oxidoreductase (EC 1.17.4.1), encoded by BN843_7310 or BN843_7320. KEGG R02018.
- 2 H(+) + dUDP + UMP(2-) <=> uridine + dUTP(3-) in the intracellular. dUTP:uridine 5'-phosphotransferase (EC 2.7.1.48), encoded by BN843_16130. KEGG R02332.
- thioredoxin disulfide + H2O + dUTP(3-) <=> UTP (3-) + thioredoxin in the intracellular. 2'-Deoxyuridine 5'-triphosphate:oxydized-thioredoxin 2'-oxidoreductase (EC 1.17.4.2), encoded by BN843_26530. KEGG R02023.
- H(+) + thioredoxin disulfide + NADPH <=> thioredoxin + NADP(+) in the intracellular. NADPH:oxidized-thioredoxin oxidoreductase (EC 1.6.4.5, 1.8.1.9), encoded by BN843_24130 or BN843_7640. KEGG R02016.
- thioredoxin + CDP <=> thioredoxin disulfide + H2O + dCDP in the intracellular. 2'-Deoxycytidine diphosphate:oxidized-thioredoxin 2'-oxidoreductase (EC 1.17.4.1), encoded by BN843_7310 or BN843_7320. KEGG R02024.
- dCDP + ADP <=> dCMP(2-) + ATP in the intracellular. ATP:dCMP phosphotransferase (EC 2.7.4.14, 2.7.4.25, 2.7.4.-), encoded by BN843_14130. KEGG R01665.
- H(+) + dCMP(2-) + ADP <=> ATP + 2'-deoxycytidine in the intracellular. ATP:deoxycitidine 5'-phosphotransferase (EC 2.7.1.145, 2.7.1.21, 2.7.1.74, 2.7.1.76), encoded by BN843_5500. KEGG R01666.
- H2O + dCDP <=> H(+) + dCMP(2-) + phosphate in the intracellular. dCDP nucleotidohydrolase (EC 3.6.1.12, 3.6.1.15, 3.6.1.19, 3.6.1.6, 3.6.1.9), encoded by BN843_14130. KEGG R01667.
- H(+) + UDP + ATP <=> UTP (3-) + ADP in the intracellular. ATP:UDP phosphotransferase (EC 2.7.4.6), encoded by BN843_14040. KEGG R00156.
- 2 H(+) + CTP(3-) + ADP + L-glutamate + phosphate <=> UTP (3-) + H2O + ATP + L-glutamine zwitterion in the intracellular. UTP:L-glutamine amido-ligase (ADP-forming) (EC 6.3.4.2), encoded by BN843_21640. KEGG R00573.
- H2O + 2 ATP + L-glutamine zwitterion + bicarbonate <=> 2 H(+) + carbamoyl phosphate(2-) + 2 ADP + L-glutamate + phosphate in the intracellular. hydrogen-carbonate:L-glutamine amido-ligase (ADP-forming, carbamate-phosphorylating) (EC 6.3.5.5), encoded by BN843_11090 or BN843_11100. KEGG R00575.
- H(+) + N-carbamoyl-L-aspartate(2-) + phosphate <=> carbamoyl phosphate(2-) + L-aspartate(1-) in the intracellular. carbamoyl-phosphate:L-aspartate carbamoyltransferase (EC 2.1.3.2), encoded by BN843_11070. KEGG R01397.
- H(+) + diphosphate(3-) + UMP(2-) <=> UTP (3-) + H2O in the intracellular. Uridine triphosphate pyrophosphohydrolase (EC 3.1.3.31, 3.1.4.1, 3.6.1.19, 3.6.1.23, 3.6.1.8, 3.6.1.9), encoded by BN843_10550. KEGG R00662.
- H(+) + ATP + dUDP <=> dUTP(3-) + ADP in the intracellular. ATP:dUDP phosphotransferase (EC 2.7.4.6), encoded by BN843_14040. KEGG R02331.
- H(+) + dADP + UMP(2-) <=> dATP + uridine in the intracellular. dATP:uridine 5'-phosphotransferase (EC 2.7.1.48), encoded by BN843_16130. KEGG R01549.
- 2 H(+) + dGDP + UMP(2-) <=> uridine + dGTP(3-) in the intracellular. dGTP:uridine 5'-phosphotransferase (EC 2.7.1.48), encoded by BN843_16130. KEGG R01880.
- 2 H(+) + dTDP + UMP(2-) <=> uridine + dTTP(3-) in the intracellular. dTTP:uridine 5'-phosphotransferase (EC 2.7.1.48), encoded by BN843_16130. KEGG R02097.
- diphosphate(3-) + DNA <=> dTTP(3-) + DNA in the intracellular. deoxythymidine triphosphate:DNA deoxynucleotidyltransferase (DNA-directed) (EC 2.7.7.7), encoded by BN843_1 or BN843_11720 or BN843_14890 or BN843_15900 or BN843_16900 or BN843_17060 or BN843_19310 or BN843_4610 or BN843_4670. KEGG R00378.
- H(+) + dTDP + ATP <=> dTTP(3-) + ADP in the intracellular. ATP:dTDP phosphotransferase (EC 2.7.4.6), encoded by BN843_14040. KEGG R02093.
- cytidine + phosphate <=> alpha-D-ribose 1-phosphate(2-) + cytosine in the intracellular. Cytidine:orthophosphate alpha-D-ribosyltransferase (EC 2.4.2.2), encoded by BN843_21730. KEGG R02296.
- H2O + cytidine <=> beta-D-ribose + cytosine in the intracellular. Cytidine ribohydrolase (EC 3.2.2.1, 3.2.2.3, 3.2.2.8), encoded by BN843_21730. KEGG R02137.
- orotate + succinate(2-) <=> (S)-dihydroorotate + fumarate(2-) in the intracellular. (S)-dihydroorotate:fumarate oxidoreductase (EC 1.3.98.1), encoded by BN843_26270. KEGG R01867.
- H2O + (S)-dihydroorotate <=> H(+) + N-carbamoyl-L-aspartate(2-) in the intracellular. (S)-dihydroorotate amidohydrolase (EC 3.5.2.3), encoded by BN843_11080. KEGG R01993.
- orotate + a quinol <=> a quinone + (S)-dihydroorotate in the intracellular. (S)-dihydroorotate:quinone oxidoreductase (EC 1.3.5.2), encoded by BN843_26270. KEGG R01868.
- H(+) + NADH(2-) + orotate <=> (S)-dihydroorotate + NAD(+) in the intracellular. (S)-dihydroorotate:NAD+ oxidoreductase (EC 1.3.1.14, 1.3.3.2, 1.3.99.11), encoded by BN843_26270. KEGG R01869.
- H(+) + CDP + ATP <=> CTP(3-) + ADP in the intracellular. ATP:CDP phosphotransferase (EC 2.7.4.3, 2.7.4.6), encoded by BN843_14040. KEGG R00570.
- CDP + ADP <=> ATP + CMP in the intracellular. ATP:CMP phosphotransferase (EC 2.7.4.14, 2.7.4.25, 2.7.4.3), encoded by BN843_14130. KEGG R00512.

Genes: BN843_7310, BN843_7320, BN843_11660, BN843_14130, BN843_11090, BN843_11100, BN843_11070, BN843_11080, BN843_26270, BN843_11120, BN843_11820, BN843_11180, BN843_21650, BN843_22620, BN843_5350, BN843_5360, BN843_14040, BN843_21640, BN843_11050, BN843_21490, BN843_16130, BN843_15720, BN843_21730, BN843_24130, BN843_7640, BN843_26530, BN843_1, BN843_11720, BN843_14890, BN843_15900, BN843_16900, BN843_17060, BN843_19310, BN843_4610, BN843_4670, BN843_5500, BN843_15920, BN843_4650, BN843_21560, BN843_1390, BN843_21750, BN843_13440, BN843_11110, BN843_10550, BN843_3180

Subsystem: Pyrimidine metabolism